Alanine, aspartate and glutamate metabolism in Lactobacillus gallinarum
Subsystem of Lactobacillus gallinarum strain HFD4 (Tjmoutinho/Lactobacillus), a genome-scale metabolic model of Lactobacillus gallinarum. It holds 9 reactions and 7 genes.
The model file names no subsystems; reactions are grouped by the subsystem or pathway that their identifiers have in BiGG, VMH, KEGG or MetaCyc, so a group may be only a fragment of its pathway.

- H2O + NADP + 4-Oxobutanoate → NADPH + Succinate + 2 H+ in the cytosol. Succinate-semialdehyde:NADP+ oxidoreductase (EC 1.2.1.16, 1.2.1.79), encoded by 52242_._4_._peg_._1089.
- H2O + N-Acetyl-L-aspartate ⇌ Acetate + L-Aspartate in the cytosol. N-Acetyl-L-aspartate amidohydrolase (EC 3.5.1.15), encoded by 52242_._4_._peg_._1834.
- H2O + O2 + L-Aspartate → NH3 + H2O2 + Oxaloacetate in the cytosol. L-Aspartic acid:oxygen oxidoreductase (deaminating) (EC 1.4.3.16, 1.4.3.2), encoded by 52242_._4_._peg_._1015.
- H2O + ATP + L-Aspartate + L-Glutamine → PPi + AMP + L-Glutamate + 2 H+ + L-Asparagine in the cytosol. L-aspartate:L-glutamine amido-ligase (AMP-forming) (EC 6.3.5.4), encoded by 52242_._4_._peg_._439.
- ATP + NH3 + L-Glutamate → ADP + Phosphate + L-Glutamine + H+ in the cytosol. L-Glutamate:ammonia ligase (ADP-forming) (EC 6.3.1.2), encoded by 52242_._4_._peg_._2528.
- NADP + 2 L-Glutamate → NADPH + 2-Oxoglutarate + L-Glutamine + H+ in the cytosol. L-Glutamate:NADP+ oxidoreductase (transaminating) (EC 1.4.1.13), no gene assigned.
- ATP + NH3 + L-Aspartate → PPi + AMP + 2 H+ + L-Asparagine in the cytosol. L-Aspartate:ammonia ligase (AMP-forming) (EC 6.3.1.1, 6.3.5.4), encoded by 52242_._4_._peg_._814.
- H2O + NAD + 4-Oxobutanoate → NADH + Succinate + 2 H+ in the cytosol. Succinate-semialdehyde:NAD+ oxidoreductase (EC 1.2.1.16, 1.2.1.24), encoded by 52242_._4_._peg_._1089.
- H2O + 2 ATP + CO2 + NH3 ⇌ 2 ADP + Phosphate + 3 H+ + Carbamoylphosphate in the cytosol. Carbon-dioxide:ammonia ligase (ADP-forming,carbamate-phosphorylating) (EC 6.3.4.16, 6.3.4.16-), encoded by 52242_._4_._peg_._366.

Genes: 52242_._4_._peg_._1089, 52242_._4_._peg_._1015, 52242_._4_._peg_._439, 52242_._4_._peg_._1834, 52242_._4_._peg_._814, 52242_._4_._peg_._2528, 52242_._4_._peg_._366